Glycerolipid metabolism - Mycobacteroides abscessus subsp. massiliense GO 06
KEGG pathway mmv00561
Organism: Mycobacteroides abscessus subsp. massiliense GO 06 (Prokaryotes > Bacteria > Actinomycetota > Mycobacteroides)
Derived from the reference map by orthology, which does not show that the pathway is active here.
Class: Metabolism > Lipid metabolism

Reactions
- 1-Acyl-sn-glycerol 3-phosphate => Phosphatidate. Phosphatidate + CoA <=> 1-Acyl-sn-glycerol 3-phosphate + Acyl-CoA (R02241, EC 2.3.1.51). Catalysed by 1-acyl-sn-glycerol-3-phosphate acyltransferase: MYCMA_1040.
- 1,2-Diacyl-sn-glycerol => Triacylglycerol. Triacylglycerol + CoA <=> 1,2-Diacyl-sn-glycerol + Acyl-CoA (R02251, EC 2.3.1.20). Catalysed by wax synthase / diacylglycerol O-acyltransferase: MYCMA_0248, MYCMA_03705, MYCMA_0993, MYCMA_1951, MYCMA_2205; diacylglycerol O-acyltransferase / trehalose O-mycolyltransferase / mycolyltransferase Ag85: MYCMA_0104, MYCMA_0105, MYCMA_0106, MYCMA_0865.
- 1-Acylglycerol => Glycerol. 1-Acylglycerol + H2O <=> Glycerol + Fatty acid (R01351, EC 3.1.1.23). Catalysed by acylglycerol lipase: MYCMA_2517.
- sn-Glycerol 3-phosphate => Glycerol. sn-Glycerol 3-phosphate + H2O <=> Glycerol + Orthophosphate (R00841, EC 3.1.3.21). Catalysed by glycerol-1-phosphatase: MYCMA_1270.
- Glycerol => sn-Glycerol 3-phosphate. ATP + Glycerol <=> ADP + sn-Glycerol 3-phosphate (R00847, EC 2.7.1.30). Catalysed by glycerol kinase: glpK (MYCMA_0200).
- 1,2-Diacyl-sn-glycerol => Phosphatidate. ATP + 1,2-Diacyl-sn-glycerol <=> ADP + Phosphatidate (R02240, EC 2.7.1.107). Catalysed by diacylglycerol kinase (ATP): MYCMA_2150.
- Digalactosyl-diacylglycerol => 1,2-Diacyl-3-beta-D-galactosyl-sn-glycerol. Digalactosyl-diacylglycerol + H2O <=> 1,2-Diacyl-3-beta-D-galactosyl-sn-glycerol + D-Galactose (R04470, EC 3.2.1.22). Catalysed by alpha-galactosidase: MYCMA_2389.
- D-Glyceraldehyde <=> D-Glycerate. D-Glyceraldehyde + NAD+ + H2O <=> D-Glycerate + NADH + H+ (R01752, EC 1.2.1.3). Catalysed by aldehyde dehydrogenase (NAD+): MYCMA_0653, MYCMA_2484, MYCMA_2541.
- D-Glycerate => 2-Phospho-D-glycerate. D-Glycerate + ATP <=> 2-Phospho-D-glycerate + ADP (R08572, EC 2.7.1.165). Catalysed by glycerate 2-kinase: MYCMA_1021.
- Glycerol <=> D-Glyceraldehyde. Glycerol + NADP+ <=> D-Glyceraldehyde + NADPH + H+ (R01041, EC 1.1.1.2). Catalysed by alcohol dehydrogenase (NADP+): MYCMA_1873.

Compounds on the reference map, across all species
UDP-glucose; Acyl-CoA; sn-Glycerol 3-phosphate; D-Glucose 1-phosphate; Glycerone phosphate; Glycerol; Fatty acid; Acyl-[acyl-carrier protein]; Glycerone; 3-Phospho-D-glycerate; D-Glycerate; Phosphatidate; Triacylglycerol; D-Glyceraldehyde; 2-Phospho-D-glycerate; 1,2-Diacyl-sn-glycerol; 1-Acyl-sn-glycerol 3-phosphate; 3-Hydroxypropanal; 1-Acylglycerol; Acyl phosphate; Propane-1,3-diol; 1,2-Diacyl-3-beta-D-galactosyl-sn-glycerol; 3-D-Glucosyl-1,2-diacylglycerol; 2-Acyl-3-O-(beta-D-galactosyl)-sn-glycerol; 1,2-Diacyl-3-[3-(alpha-D-N-acetylneuraminyl)-beta-D-galactosyl]-sn-glycerol; 3-beta-D-Galactosyl-sn-glycerol; Digalactosyl-diacylglycerol; Acyl1-monogalactosyl-diacylglycerol; Diglucosyldiacylglycerol; Glycerophosphoglycoglycerolipid; Lipoteichoic acid; 1,2-Diacyl-3-alpha-D-glucosyl-sn-glycerol; alpha-Kojibiosyldiacylglycerol; UDP-6-sulfoquinovose; Sulfoquinovosyldiacylglycerol; Glycerophosphoglycoglycerolipid; Lipoteichoic acid; 1,2-Diacyl-3-O-[beta-D-galactosyl-(1->6)-beta-D-galactosyl]-sn-glycerol

Related pathways
- Glycolysis / Gluconeogenesis; Fatty acid degradation; Glycerophospholipid metabolism
